miBC2022_Anaerotardibacter_muris_CLA_AA_M13-draft (thh32/MiMiC2): UTP and CTP dephosphorylation II
Organism: an organism or community that the file does not name
3 reactions and 16 genes.

- H2O + ATP => H+ + ADP + Phosphate in the cytosol. ATP phosphohydrolase (protein-secreting) (EC 7.6.2.2, 3.6.3.44), encoded by ((NODE_1_length_475860_cov_74.251346_254962_253169 or NODE_1_length_475860_cov_74.251346_28631_27972 or NODE_2_length_297936_cov_54.711142_97685_95856 or NODE_2_length_297936_cov_54.711142_245199_245930 or NODE_3_length_236490_cov_50.923722_32672_34321 or NODE_4_length_184267_cov_51.118079_123607_121790 or NODE_4_length_184267_cov_51.118079_125528_123798 or NODE_5_length_169996_cov_67.907809_135261_134515 or NODE_5_length_169996_cov_67.907809_818_75 or NODE_5_length_169996_cov_67.907809_29327_30115) and NODE_2_length_297936_cov_54.711142_106795_105248 and NODE_2_length_297936_cov_54.711142_104214_102877 and NODE_3_length_236490_cov_50.923722_31110_32597 and NODE_8_length_82720_cov_50.464068_215_3094) or NODE_2_length_297936_cov_54.711142_185426_186115. KEGG R00086; MetaNetX MNXR96131.
- ATP + NH3 + UTP => 2 H+ + ADP + Phosphate + CTP in the cytosol. UTP:ammonia ligase(ADP-forming) (EC 6.3.4.2), encoded by NODE_6_length_118137_cov_52.787489_13503_11920. KEGG R00571; MetaNetX MNXR96944.
- H2O + ATP + L-Glutamine + UTP => 2 H+ + ADP + Phosphate + L-Glutamate + CTP in the cytosol. UTP:L-glutamine amido-ligase (ADP-forming) (EC 6.3.4.2), encoded by NODE_6_length_118137_cov_52.787489_13503_11920. KEGG R00573; MetaNetX MNXR96945.